Cardiolipin Biosynthesis CL(16:0/18:2(9Z,12Z)/22:6(4Z,7Z,10Z,13Z,16Z,19Z)/22:6(4Z,7Z,10Z,13Z,16Z,19Z)) (SMP0068752, PW069765)

Organism: Mus musculus
Category: Metabolic

Summary
Cardiolipin (CL) is an important component of the inner mitochondrial membrane where it constitutes about 20% of the total lipid composition. It is essential for the optimal function of numerous enzymes that are involved in mitochondrial energy metabolism (Wikipedia). Cardiolipin biosynthesis occurs mainly in the mitochondria, but there also exists an alternative synthesis route for CDP-diacylglycerol that takes place in the endoplasmic reticulum. This second route may supplement this pathway. All membrane-localized enzymes are coloured dark green in the image. First, dihydroxyacetone phosphate (or glycerone phosphate) from glycolysis is used by the cytosolic enzyme glycerol-3-phosphate dehydrogenase [NAD(+)] to synthesize sn-glycerol 3-phosphate. Second, the mitochondrial outer membrane enzyme glycerol-3-phosphate acyltransferase esterifies an acyl-group to the sn-1 position of sn-glycerol 3-phosphate to form 1-acyl-sn-glycerol 3-phosphate (lysophosphatidic acid or LPA). Third, the enzyme 1-acyl-sn-glycerol-3-phosphate acyltransferase converts LPA into phosphatidic acid (PA or 1,2-diacyl-sn-glycerol 3-phosphate) by esterifying an acyl-group to the sn-2 position of the glycerol backbone. PA is then transferred to the inner mitochondrial membrane to continue cardiolipin synthesis. Fourth, magnesium-dependent phosphatidate cytidylyltransferase catalyzes the conversion of PA into CDP-diacylglycerol. Fifth, CDP-diacylglycerol--glycerol-3-phosphate 3-phosphatidyltransferase synthesizes phosphatidylglycerophosphate (PGP). Sixth, phosphatidylglycerophosphatase and protein-tyrosine phosphatase dephosphorylates PGP to form phosphatidylglycerol (PG). Last, cardiolipin synthase catalyzes the synthesis of cardiolipin by transferring a phosphatidyl group from a second CDP-diacylglycerol to PG. It requires a divalent metal cation cofactor.

Proteins
Glycerol-3-phosphate acyltransferase 1, mitochondrial (Gpam, Q61586); Phosphatidylglycerophosphatase and protein-tyrosine phosphatase 1 (Ptpmt1, Q66GT5); CDP-diacylglycerol--glycerol-3-phosphate 3-phosphatidyltransferase, mitochondrial (Pgs1, Q8BHF7); Phosphatidate cytidylyltransferase 2 (Cds2, Q99L43); 1-acyl-sn-glycerol-3-phosphate acyltransferase epsilon (Agpat5, Q9D1E8); Cardiolipin synthase (CMP-forming) (Crls1, Q80ZM8); Glycerol-3-phosphate dehydrogenase [NAD(+)], cytoplasmic (Gpd1, P13707)

Metabolites
CDP-DG(16:0/18:2(9Z,12Z)); CDP-DG(22:6(4Z,7Z,10Z,13Z,16Z,19Z)/22:6(4Z,7Z,10Z,13Z,16Z,19Z)); CL(16:0/18:2(9Z,12Z)/22:6(4Z,7Z,10Z,13Z,16Z,19Z)/22:6(4Z,7Z,10Z,13Z,16Z,19Z)); Coenzyme A; Cytidine monophosphate; Cytidine triphosphate; Dihydroxyacetone phosphate; Glycerol 3-phosphate; Hydrogen Ion; LPA(16:0/0:0); Linoleoyl-CoA; NAD; NADH; PA(16:0/18:2(9Z,12Z)); PG(16:0/18:2(9Z,12Z)); PGP(16:0/18:2(9Z,12Z)); Palmityl-CoA; Phosphate; Pyrophosphate; Water

Steps
1. NADH + Dihydroxyacetone phosphate + Hydrogen Ion => NAD + Glycerol 3-phosphate; enzyme: Glycerol-3-phosphate dehydrogenase [NAD(+)], cytoplasmic (Gpd1)
2. Palmityl-CoA + Glycerol 3-phosphate => Coenzyme A + LPA(16:0/0:0); enzyme: Glycerol-3-phosphate acyltransferase 1, mitochondrial (Gpam)
3. Linoleoyl-CoA + LPA(16:0/0:0) => Coenzyme A + PA(16:0/18:2(9Z,12Z)); enzyme: 1-acyl-sn-glycerol-3-phosphate acyltransferase epsilon (Agpat5)
4. Transport: PA(16:0/18:2(9Z,12Z)) [Mitochondrial Outer Membrane] => PA(16:0/18:2(9Z,12Z)) [Mitochondrial Inner Membrane]
5. Cytidine triphosphate + PA(16:0/18:2(9Z,12Z)) => CDP-DG(16:0/18:2(9Z,12Z)) + Pyrophosphate; enzyme: Phosphatidate cytidylyltransferase 2 (Cds2); EC 2.7.7.41
6. CDP-DG(16:0/18:2(9Z,12Z)) + Glycerol 3-phosphate => Cytidine monophosphate + PGP(16:0/18:2(9Z,12Z)); enzyme: CDP-diacylglycerol--glycerol-3-phosphate 3-phosphatidyltransferase, mitochondrial (Pgs1); EC 2.7.8.5
7. Water + PGP(16:0/18:2(9Z,12Z)) => PG(16:0/18:2(9Z,12Z)) + Phosphate; enzyme: Phosphatidylglycerophosphatase and protein-tyrosine phosphatase 1 (Ptpmt1)
8. PG(16:0/18:2(9Z,12Z)) + CDP-DG(22:6(4Z,7Z,10Z,13Z,16Z,19Z)/22:6(4Z,7Z,10Z,13Z,16Z,19Z)) => Cytidine monophosphate + CL(16:0/18:2(9Z,12Z)/22:6(4Z,7Z,10Z,13Z,16Z,19Z)/22:6(4Z,7Z,10Z,13Z,16Z,19Z)); enzyme: Cardiolipin synthase (CMP-forming) (Crls1)

Linked pathways
Glycolysis via Dihydroxyacetone phosphate